The Consensus Genome-Scale Metabolic Model of Yeast (hongzhonglu/digital_cell_course): Pyruvate metabolism
Organism: Saccharomyces cerevisiae S288C
7 reactions and 14 genes.

1. (R)-lactate:ferricytochrome-c 2-oxidoreductase (r_0001), EC 1.1.2.4, 1.1.99.-
   (R)-lactate [cytoplasm] + 2 ferricytochrome c [mitochondrion] -> 2 ferrocytochrome c [mitochondrion] + pyruvate [cytoplasm]
   Genes: (DLD1 and CYC7) or (DLD1 and CYC1) or (CYC7 and DLD3) or (DLD3 and CYC1)
   Note: MetaNetX ID curated (PR #220)

2. pyruvate carboxylase (r_0958), EC 6.4.1.1
   ATP + bicarbonate + pyruvate -> ADP + H+ + oxaloacetate + phosphate  (cytoplasm)
   Genes: PYC2 or PYC1

3. acetyl-CoA synthetase (r_0112), EC 6.2.1.1
   acetate + ATP + CoA -> acetyl-CoA + AMP + diphosphate  (cytoplasm)
   Genes: ACS1 or ACS2
   Evidence: PMID 8910545

4. L-lactaldehyde:NADP+ 1-oxidoreductase (r_0688), EC 1.1.1.-, 1.1.1.21, 1.1.1.265, 1.1.1.283
   H+ + methylglyoxal + NADPH -> (S)-lactaldehyde + NADP(+)  (cytoplasm)
   Genes: GRE3 or GRE2
   Evidence: PMID 12722185

5. lactoylglutathione lyase (r_0697), EC 4.4.1.5
   glutathione + methylglyoxal -> (R)-S-lactoylglutathione  (cytoplasm)
   Genes: GLO1

6. malic enzyme (NAD) (r_0718), EC 1.1.1.38
   (S)-malate + NAD -> CO2 + NADH + pyruvate  (mitochondrion)
   Genes: MAE1
   Evidence: PMID 9603875, 15491864, 22851014

7. homocitrate synthase (r_1838), EC 2.3.3.14
   2-oxoglutarate + acetyl-CoA + H2O -> CoA + H+ + homocitrate  (mitochondrion)
   Genes: LYS21 or LYS20
   Note: MetaNetX ID curated (PR #220)

Genes: DLD1, CYC7, CYC1, DLD3, ACS1, ACS2, GRE3, GRE2, GLO1, MAE1, PYC2, PYC1, LYS21, LYS20